One subsystem of FastCoreTest (opencobra/cobratoolbox), a genome-scale metabolic model of Homo sapiens: 16 reactions and 25 genes.

1. glutathione peroxidase (e), EC 1.11.1.9
   2 Reduced glutathione + Hydrogen peroxide → 2 Water + Oxidized glutathione  (extracellular space)
   Genes: (GPX3) or (GPX6) or (GPX7) or (GPX2) or (GPX1)
   Evidence: PMID 3619451

2. gamma-glutamyltranspeptidase Glutathione metabolism EC:3.4.11.4
   Water + Reduced glutathione ⇌ L-cysteinylglycine + L-glutamate(1-)  (extracellular space)
   Genes: (GGT5 or GGT1 or GGTLC1 or GGT2P or LOC102724197 or GGT7 or GGT6) or ((GGT5 or GGT1 or GGTLC1 or GGT2P or LOC102724197 or GGT7 or GGT6) and GGTLC2)
   Evidence: PMID 1968061, 3511062

3. alanyl aminopeptidase (cys-gly) (e), EC 3.4.11.2
   Water + L-cysteinylglycine → L-cysteine + Glycine  (extracellular space)
   Genes: ANPEP
   Evidence: PMID 6126478
   Note: SAB. rat lumen renal proximal tubule preparation cysteinylglycine metabolism measured due to aminopeptidase M (=N); the annotation in BiGG of strong biochemical evidence in a textbook could not be found in the Google Books version search of this book; intensively sought for human metabolism; human metabolism is likely though not proven directly

4. alanyl aminopeptidase (cys-gly), EC 3.4.11.1
   Water + L-cysteinylglycine → L-cysteine + Glycine  (cytosol)
   Genes: ANPEP
   Evidence: PMID 12675513
   Note: SAB. activity measured in cytosol rat liver; IT IS leucine aminopeptidase (EC3.4.11.1) NOT alanyl aminopeptidase EC3.4.11.2 which shows > 80% of the activity; sequence homology rat-human not yet verified; annotation 'extracellular' under B column ERROR

5. Gamma-glutamylcysteine synthetase, EC 6.3.2.2
   ATP + L-glutamate(1-) + L-cysteine → ADP + proton + hydrogenphosphate + gamma-L-Glutamyl-L-cysteine  (cytosol)
   Genes: (GCLC) and (GCLM)

6. glutathione synthetase, EC 6.3.2.3
   ATP + Glycine + gamma-L-Glutamyl-L-cysteine → ADP + proton + hydrogenphosphate + Reduced glutathione  (cytosol)
   Genes: GSS

7. glutathione peroxidase, EC 1.11.1.9
   Hydrogen peroxide + 2 Reduced glutathione → 2 Water + Oxidized glutathione  (cytosol)
   Genes: (PRDX2) or (PRDX1) or (GPX2) or (GPX1) or (PRDX1) or (GPX1) or (PRDX1) or (PRDX2) or (GPX4) or (PRDX2)
   Evidence: PMID 15802613, 17015272, 17015273

8. glutathione:NAD+ oxidoreductase Glutamate metabolism EC:1.8.1.7
   Nicotinamide adenine dinucleotide + 2 Reduced glutathione ⇌ proton + Nicotinamide adenine dinucleotide - reduced + Oxidized glutathione  (cytosol)
   Genes: GSR
   Evidence: PMID 10781871, 12821209, 237878, 31912, 4380255, 8981046, 9621574
   Note: IT - fixed proton

9. Glutathione transport into mitochondria
   Water [cytosol] + ATP [cytosol] + Reduced glutathione [cytosol] ⇌ ADP [cytosol] + proton [cytosol] + hydrogenphosphate [cytosol] + Reduced glutathione [mitochondrion]
   Note: TV (8-15-2003) Meister, A, Mitochondrial changes associated with glutathione deficiency, Biochimica et Biophysica Acta 1271 (1995) 35-42. The article reports that this is an active transport but doesn't not specify if it uses atp.

10. glutathione peroxidase, mitochondria, EC 1.11.1.9
   Hydrogen peroxide + 2 Reduced glutathione → 2 Water + Oxidized glutathione  (mitochondrion)
   Genes: (PRDX3) or (PRDX3) or (GPX4) or (GPX1)
   Evidence: PMID 12427732
   Note: TV (8-15-2003)

11. glutathione:NAD+ oxidoreductase Glutamate metabolism EC:1.8.1.7
   Nicotinamide adenine dinucleotide + 2 Reduced glutathione ⇌ proton + Nicotinamide adenine dinucleotide - reduced + Oxidized glutathione  (mitochondrion)
   Genes: GSR
   Evidence: PMID 10781871, 12821209, 237878, 31912, 4380255, 8981046, 9621574

12. g-glutamyltransferase (e), EC 2.3.2.2
   L-alanine [cytosol] + Reduced glutathione [cytosol] → L-cysteinylglycine [extracellular space] + 5-L-Glutamyl-L-alanine [extracellular space]
   Genes: (GGT3P) or (GGT1) or (GGT1) or (GGT1)
   Evidence: PMID 15469854
   Note: NCD SAB e see Disussion section of PMID 15469854

13. gamma-glutamylcyclotransferase, EC 2.3.2.4
   5-L-Glutamyl-L-alanine [extracellular space] → L-alanine [cytosol] + 5-oxoprolinate [cytosol]
   Genes: GGCT
   Evidence: PMID 2570694

14. 5-Oxoproline amidohydrolase (ATP-hydrolysing) (ir), EC 3.5.2.9
   2 Water + ATP + 5-oxoprolinate → ADP + proton + hydrogenphosphate + L-glutamate(1-)  (cytosol)
   Genes: OPLAH
   Evidence: PMID 9751079
   Note: AF Added from KEGG

15. gamma-glutamyltranspeptidase Glutathione metabolism EC:3.4.11.4
   Water + Reduced glutathione ⇌ L-glutamate(1-) + L-cysteinylglycine  (cytosol)
   Genes: (GGT5 or GGT1 or GGTLC1 or GGT2P or LOC102724197 or GGT7 or GGT6) or ((GGT5 or GGT1 or GGTLC1 or GGT2P or LOC102724197 or GGT7 or GGT6) and GGTLC2)
   Evidence: PMID 1968061, 3511062

16. (5-L-Glutamyl)-L-amino-acid 5-glutamyltransferase (cyclizing) Glutathione metabolism EC:2.3.2.4
   gamma-L-Glutamyl-L-cysteine → L-cysteine + 5-oxoprolinate  (cytosol)
   Genes: GGCT
   Evidence: PMID 6137189

Subsystem: Glutathione metabolism